One subsystem of KBase model GCF_000019405.1, a genome-scale metabolic model of Histophilus somni 2336: 5 reactions and 2 genes.
The model file names no subsystems; reactions are grouped by the subsystem or pathway that their identifiers have in BiGG, VMH, KEGG or MetaCyc, so a group may be only a fragment of its pathway.

1. 1D-myo-Inositol 3-phosphate phosphohydrolase, EC 3.1.3.25
   H2O + Inositol 3-phosphate -> Phosphate + L-Inositol  (cytosol)
   Genes: suhB

2. dTTP:alpha-D-glucose-1-phosphate thymidylyltransferase, EC 2.7.7.24
   Glucose-1-phosphate + TTP -> PPi + dTDPglucose  (cytosol)

3. dTDPglucose 4,6-hydro-lyase, EC 4.2.1.46
   dTDPglucose -> H2O + dTDP-4-oxo-6-deoxy-D-glucose  (cytosol)
   Genes: rfbB

4. dTDP-4-dehydro-6-deoxy-D-glucose 3,5-epimerase, EC 5.1.3.13
   dTDP-4-oxo-6-deoxy-D-glucose -> dTDP-4-oxo-L-rhamnose  (cytosol)

5. dTDP-6-deoxy-L-mannose:NADP+ 4-oxidoreductase, EC 1.1.1.133
   NADPH + H+ + dTDP-4-oxo-L-rhamnose -> NADP + dTDP-rhamnose  (cytosol)

Genes: rfbB, suhB

Subsystem: Streptomycin biosynthesis